One subsystem of TBhypometabat3815Balanced (celawson87/reverseEcology), a genome-scale metabolic model of an organism or community that the file does not name: 3 reactions and 1 gene.

1. ATP:(d)GMP phosphotransferase, EC 2.7.4.8
   ATP + GMP ⇌ ADP + GDP  (cytoplasm)
   Genes: kb|g.234910.CDS.1731

2. guanylate kinase (GMP:dATP), EC 2.7.4.8
   GMP + dATP ⇌ dADP + GDP  (cytoplasm)
   Genes: kb|g.234910.CDS.1731

3. ATP:(d)GMP phosphotransferase, EC 2.7.4.12, 2.7.4.8
   ATP + dGMP ⇌ ADP + dGDP  (cytoplasm)
   Genes: kb|g.234910.CDS.1731

Subsystem: MLST|Purine conversions